One subsystem of . (ModelSEED/MicrobiomeNotebooks), a genome-scale metabolic model of Alistipes ihumii AP11: 7 reactions and 6 genes.
The model file names no subsystems; reactions are grouped by the subsystem or pathway that their identifiers have in BiGG, VMH, KEGG or MetaCyc, so a group may be only a fragment of its pathway.

reaction | equation | compartment | EC | gene rule | PMID
pyridoxine 5'-phosphate synthase | 1-deoxy-D-xylulose5-phosphate + 3-Amino-2-oxopropyl phosphate -> 2 H2O + Phosphate + H+ + Pyridoxine phosphate | cytosol | 2.6.99.2 | BCGFLB_01655 | -
Pyridoxine 5-phosphate:oxygen oxidoreductase (deaminating) | O2 + Pyridoxine phosphate -> Pyridoxal phosphate + H2O2 | cytosol | 1.4.3.5 | BCGFLB_02755 | -
Pyridoxamine-5'-phosphate:oxygen oxidoreductase (deaminating) | H2O + O2 + Pyridoxamine phosphate -> NH3 + Pyridoxal phosphate + H2O2 | cytosol | 1.4.3.5 | BCGFLB_02755 | -
NAD-dependent threonine 4-phosphate dehydrogenase | NAD + 4-(Phosphonooxy)-threonine <-> NADH + H+ + 2-Amino-3-oxo-4-phosphonooxybutyrate | cytosol | 1.1.1.262 | BCGFLB_11180 | -
4-phospho-D-erythronate:NAD+ 2-oxidoreductase | NAD + 4-Phosphoerythronate <-> NADH + H+ + 2-Oxo-3-hydroxy-4-phosphobutanoate | cytosol | 1.1.1.290 | BCGFLB_10450 or BCGFLB_10450 | -
O-Phospho-4-hydroxy-L-threonine:2-oxoglutarate aminotransferase | 2-Oxoglutarate + 4-(Phosphonooxy)-threonine <-> L-Glutamate + 2-Oxo-3-hydroxy-4-phosphobutanoate | cytosol | 2.6.1.52 | BCGFLB_02350 | -
O-Phospho-4-hydroxy-L-threonine phospho-lyase (adding water) | H2O + 4-(Phosphonooxy)-threonine -> Phosphate + 4-Hydroxy-L-threonine | cytosol | 4.2.3.1 | BCGFLB_01085 | -

Subsystem: Vitamin B6 metabolism